One subsystem of newOryzae (nachonase/corOryzae), a genome-scale metabolic model of an organism or community that the file does not name: 19 reactions and 28 genes.

1. diphosphate phosphohydrolase, EC 3.6.1.1
   diphosphate + h2o -> 2 phosphate  (cytosol)
   Genes: OAory_01001940
   Note: Included by getModelFromHomology

2. diphosphate phosphohydrolase, EC 3.6.1.1
   diphosphate + h2o -> 2 phosphate  (mitochondria)
   Genes: OAory_01001940
   Note: Included by getModelFromHomology

3. phospholipid-translocating ATPase, EC 3.6.3.1
   atp [cytosol] + h2o [cytosol] + phospholipids [cytosol] -> adp [cytosol] + phosphate [cytosol] + phospholipids [extracellular]
   Genes: OAory_01056480 or OAory_01071340 or (OAory_01071340 and OAory_01015590) or (OAory_01071340 and OAory_01056480) or (OAory_01071340 and OAory_01071340) or OAory_01093960
   Note: Included by getModelFromHomology

4. NADPH:oxygen oxidoreductase, EC 1.6.3.1
   nadph + o2 -> h2o2 + nadp(+)  (cytosol)
   Genes: OAory_01062680
   Note: Included by getModelFromHomology

5. NADPH dehydrogenase (quinone), EC 1.6.99.6
   nadph [cytosol] + ubiquinone [mitochondria] -> nadp(+) [cytosol] + ubiquinol [mitochondria]
   Genes: OAory_01062680
   Note: Included by getModelFromHomology

6. electron-transferring-flavoprotein dehydrogenase, EC 1.5.5.1
   fadh2 + ubiquinone -> fad + ubiquinol  (mitochondria)
   Genes: OAory_01061980
   Note: Included by getModelFromHomology

7. H+/K+-exchanging ATPase, EC 3.6.3.10
   atp [mitochondria] + h2o [mitochondria] + potassium [cytosol] + 3.87 h(+) (energy metabolism) [mitochondria] -> 3.87 h(+) (energy metabolism) [cytosol] + adp [mitochondria] + phosphate [mitochondria] + potassium [mitochondria]
   Genes: OAory_01012570 or OAory_01112720 or (OAory_01112720 and OAory_01012570)
   Note: Included by getModelFromHomology

8. H+-transporting two-sector ATPase, EC 3.6.3.14
   3.88 h(+) (energy metabolism) [cytosol] + adp [mitochondria] + phosphate [mitochondria] -> atp [mitochondria] + 3.88 h(+) (energy metabolism) [mitochondria] + h2o [mitochondria]
   Genes: OAory_01022650
   Note: additional rxns from iNR1329 model

9. ferrocytochrome-c:oxygen oxidoreductase, EC 1.9.3.1
   4 ferrocytochrome c [mitochondria] + 8 h(+) (energy metabolism) [mitochondria] + o2 [mitochondria] -> 8 h(+) (energy metabolism) [cytosol] + 4 ferricytochrome c [mitochondria] + 2 h2o [mitochondria]
   Note: additional rxns from iNR1329 model

10. NADPH-cytochrome p-450 reductase, EC 1.6.2.4
   nadph [cytosol] + 2 ferricytochrome c [mitochondria] -> nadp(+) [cytosol] + 2 ferrocytochrome c [mitochondria]
   Genes: OAory_01026970 or OAory_01094750
   Note: Included by getModelFromHomology

11. Mitochondrial ADP/ATP carrier proteins
   adp [cytosol] + h(+) (energy metabolism) [cytosol] + phosphate [cytosol] + atp [mitochondria] + h2o [mitochondria] -> atp [cytosol] + h2o [cytosol] + adp [mitochondria] + phosphate [mitochondria] + h(+) [mitochondria]
   Genes: OAory_01050270
   Note: Included by getModelFromHomology

12. Cu2+-exporting ATPase, EC 3.6.3.4
   atp [mitochondria] + h2o [mitochondria] + copper [cytosol] + 3.87 h(+) (energy metabolism) [mitochondria] -> 3.87 h(+) (energy metabolism) [cytosol] + adp [mitochondria] + phosphate [mitochondria] + copper [mitochondria]
   Genes: (OAory_01050900 and OAory_01052610) or OAory_01079920
   Note: Included by getModelFromHomology

13. Na+-exporting ATPase, EC 3.6.3.7
   atp [mitochondria] + h2o [mitochondria] + sodium [cytosol] + 3.87 h(+) (energy metabolism) [mitochondria] -> 3.87 h(+) (energy metabolism) [cytosol] + adp [mitochondria] + phosphate [mitochondria] + sodium [mitochondria]
   Genes: OAory_01017800 or OAory_01027540 or OAory_01048800 or (OAory_01048800 and OAory_01017800)
   Note: Included by getModelFromHomology

14. Ca2+-transporting ATPase, EC 3.6.3.8
   atp [mitochondria] + h2o [mitochondria] + calcium [cytosol] + 3.87 h(+) (energy metabolism) [mitochondria] -> 3.87 h(+) (energy metabolism) [cytosol] + adp [mitochondria] + phosphate [mitochondria] + calcium [mitochondria]
   Genes: OAory_01007180 or OAory_01017800 or OAory_01027540 or OAory_01048800 or (OAory_01048800 and OAory_01007180) or OAory_01061320 or OAory_01072510 or OAory_01104580 or (OAory_01104580 and OAory_01007180) or (OAory_01108780 and OAory_01065920 and OAory_01017800)
   Note: Included by getModelFromHomology

15. H+-exporting ATPase, EC 3.6.3.6
   atp [mitochondria] + h2o [mitochondria] + 3.87 h(+) [mitochondria] -> 3.87 h(+) (energy metabolism) [cytosol] + adp [mitochondria] + phosphate [mitochondria]
   Genes: OAory_01006770 or OAory_01082180 or OAory_01098730 or (OAory_01098730 and OAory_01006770)
   Note: Included by getModelFromHomology

16. Phospholipid-translocating ATPase, EC 3.6.3.1
   atp [mitochondria] + h2o [mitochondria] + phosphatidylethanolamines [mitochondria] -> phosphatidylethanolamines [cytosol] + adp [mitochondria] + phosphate [mitochondria]
   Genes: OAory_01056480 or (OAory_01093960 and OAory_01015590) or (OAory_01093960 and OAory_01071340 and OAory_01056480)
   Note: Included by getModelFromHomology

17. Phospholipid-translocating ATPase, EC 3.6.3.1
   atp [mitochondria] + h2o [mitochondria] + phosphatidylserine [mitochondria] -> phosphatidylserine [cytosol] + adp [mitochondria] + phosphate [mitochondria]
   Genes: OAory_01056480 or (OAory_01093960 and OAory_01015590) or (OAory_01093960 and OAory_01071340 and OAory_01056480)
   Note: Included by getModelFromHomology

18. Phospholipid-translocating ATPase, EC 3.6.3.1
   atp [mitochondria] + h2o [mitochondria] + phosphatidylglycerol [mitochondria] -> phosphatidylglycerol [cytosol] + adp [mitochondria] + phosphate [mitochondria]
   Genes: OAory_01056480 or (OAory_01093960 and OAory_01015590) or (OAory_01093960 and OAory_01071340 and OAory_01056480)
   Note: Included by getModelFromHomology

19. Phospholipid-translocating ATPase, EC 3.6.3.1
   atp [mitochondria] + h2o [mitochondria] + phosphatidate [mitochondria] -> phosphatidate [cytosol] + adp [mitochondria] + phosphate [mitochondria]
   Genes: OAory_01056480 or (OAory_01093960 and OAory_01015590) or (OAory_01093960 and OAory_01071340 and OAory_01056480)
   Note: Included by getModelFromHomology

Genes: OAory_01001940, OAory_01056480, OAory_01071340, OAory_01015590, OAory_01093960, OAory_01062680, OAory_01061980, OAory_01026970, OAory_01094750, OAory_01012570, OAory_01112720, OAory_01050900, OAory_01052610, OAory_01079920, OAory_01017800, OAory_01027540, OAory_01048800, OAory_01007180, OAory_01061320, OAory_01072510, OAory_01104580, OAory_01108780, OAory_01065920, OAory_01022650, OAory_01006770, OAory_01082180, OAory_01098730, OAory_01050270

Subsystem: Oxidative phosphorylation